One subsystem of SRR9220617.asm1 (Gibbons-Lab/2021_microbiome_course_data), a genome-scale metabolic model of an organism or community that the file does not name: 160 reactions and 183 genes.
The model file names no subsystems; reactions are grouped by the subsystem or pathway that their identifiers have in BiGG, VMH, KEGG or MetaCyc, so a group may be only a fragment of its pathway.

- 4-aminobenzoyl-glutamate + H2O ⇌ 4-Aminobenzoate + L-Glutamate in the cytosol. P-aminobenzoyl-glutamate hydrolase, encoded by k141_52_75 and k141_52_76.
- 4-Aminobenzoate + 6-hydroxymethyl-dihydropterin pyrophosphate → Dihydropteroate + Diphosphate in the cytosol. Dihydropteroate synthase (EC 2.5.1.15), encoded by k141_124_160. Rhea 19949, 19950; KEGG R03067; MetaNetX MNXR140085.
- ATP + Dihydropteroate + L-Glutamate → ADP + 7,8-Dihydrofolate + H+ + Phosphate in the cytosol. Dihydrofolate synthase (EC 6.3.2.12, 6.3.2.17), encoded by k141_139_160. Rhea 23584, 23585; KEGG R02237; MetaNetX MNXR140043.
- 7,8-Dihydrofolate + H+ + NADPH ⇌ NADP+ + 5,6,7,8-Tetrahydrofolate in the cytosol. Dihydrofolate reductase (EC 1.5.1.3), encoded by k141_124_160 or k141_139_74 or k141_165_174 or k141_21_6 or k141_86_215. Rhea 15009, 15010; KEGG R00939; MetaNetX MNXR97401.
- ATP + L-Cysteine + L-Glutamate → ADP + Gamma-L-Glutamyl-L-cysteine + H+ + Phosphate in the cytosol. Gamma-glutamylcysteine synthetase (EC 6.3.2.2), encoded by k141_165_309. Rhea 13285, 13286; KEGG R00894; MetaNetX MNXR100074.
- ATP + Gamma-L-Glutamyl-L-cysteine + Glycine → ADP + Reduced glutathione + H+ + Phosphate in the cytosol. Glutathione synthetase (EC 6.3.2.3), encoded by k141_165_31. Rhea 13557, 13558; KEGG R00497; MetaNetX MNXR100450.
- Formaldehyde + Reduced glutathione ⇌ Hydroxymethylglutathione in the cytosol. Formaldehyde glutathione ligase (spontaneous) (EC 4.4.1.22), spontaneous (no gene). Rhea 22488, 22489; KEGG R06982; MetaNetX MNXR99239.
- Hydroxymethylglutathione + NAD+ ⇌ S-Formylglutathione + H+ + NADH in the cytosol. Formaldehyde dehydrogenase (EC 1.1.1.284), encoded by k141_134_131. Rhea 19985, 19986; KEGG R06983; MetaNetX MNXR99237.
- S-Formylglutathione + H2O → Formate + Reduced glutathione + H+ in the cytosol. S-Formylglutathione hydralase (EC 3.1.2.12), encoded by k141_134_132 or k141_157_97. Rhea 14961, 14962; KEGG R00527; MetaNetX MNXR104357.
- Oxidized glutathione + H+ + NADPH ⇌ 2 Reduced glutathione + NADP+ in the cytosol. Glutathione oxidoreductase (EC 1.8.1.7), encoded by k141_104_44 or k141_69_32 or k141_87_132 or (k141_51_44 and k141_69_32). Rhea 11740, 11741; KEGG R00115; MetaNetX MNXR100098.
- ATP + L-Glutamate + TRNA (Glu) → AMP + L-Glutamyl-tRNA(Glu) + Diphosphate in the cytosol. Glutamyl-tRNA synthetase (EC 6.1.1.17, 6.1.1.24), encoded by k141_139_93 or k141_98_121. KEGG R05578; MetaNetX MNXR100295.
- L-Glutamyl-tRNA(Glu) + H+ + NADPH → L-Glutamate 1-semialdehyde + NADP+ + TRNA (Glu) in the cytosol. Glutamyl-tRNA reductase (EC 1.2.1.70), encoded by k141_105_27. KEGG R04109; MetaNetX MNXR100294.
- L-Glutamate 1-semialdehyde ⇌ 5-Amino-4-oxopentanoate in the cytosol. Glutamate-1-semialdehyde aminotransferase (EC 5.4.3.8), encoded by k141_86_317. Rhea 14265, 14266; KEGG R02272; MetaNetX MNXR99850.
- 2 5-Amino-4-oxopentanoate → 2 H2O + H+ + Porphobilinogen in the cytosol. Porphobilinogen synthase (EC 4.2.1.24), encoded by k141_134_122. Rhea 24064, 24065; KEGG R00036; MetaNetX MNXR103095.
- H2O + 4 Porphobilinogen → Hydroxymethylbilane + 4 Ammonium in the cytosol. Hydroxymethylbilane synthase (EC 2.5.1.61, 4.3.1.8), encoded by k141_26_35. Rhea 13185, 13186; KEGG R00084; MetaNetX MNXR100658.
- Hydroxymethylbilane → H2O + Uroporphyrinogen III in the cytosol. Uroporphyrinogen-III synthase (EC 4.2.1.75), encoded by k141_26_34 or k141_69_183. Rhea 18965, 18966; KEGG R03165; MetaNetX MNXR105139.
- 2 S-Adenosyl-L-methionine + Uroporphyrinogen III → 2 S-Adenosyl-L-homocysteine + Dihydrosirohydrochlorin + H+ in the cytosol. Uroporphyrinogen methyltransferase (EC 2.1.1.107), encoded by k141_26_33 or k141_69_183. Rhea 32459, 32460; KEGG R03194; MetaNetX MNXR105137.
- Dihydrosirohydrochlorin + NAD+ → H+ + NADH + Sirohydrochlorin in the cytosol. Sirohydrochlorin dehydrogenase (NAD) (EC 1.3.1.76), encoded by k141_69_183. Rhea 15613, 15614; KEGG R03947; MetaNetX MNXR104373.
- Fe2+ + Sirohydrochlorin → 3 H+ + Siroheme in the cytosol. Sirohydrochlorin ferrochelatase (EC 4.99.1.4), encoded by k141_69_183. Rhea 24360, 24361; KEGG R02864; MetaNetX MNXR104375.
- 4 H+ + Uroporphyrinogen III → 4 CO2 + Coproporphyrinogen III in the cytosol. Uroporphyrinogen decarboxylase (uroporphyrinogen III) (EC 4.1.1.37), encoded by k141_136_10. Rhea 19865, 19866; KEGG R03197; MetaNetX MNXR105140.
- Coproporphyrinogen III + 2 H+ + O2 → 2 CO2 + 2 H2O + Protoporphyrinogen IX in the cytosol. Coproporphyrinogen oxidase (O2 required) (EC 1.3.3.3), encoded by k141_139_64 or k141_165_23 or (k141_165_23 and k141_186_8). Rhea 18257, 18258; KEGG R03220; MetaNetX MNXR96880.
- 1.5 O2 + Protoporphyrinogen IX → 3 H2O + Protoporphyrin in the cytosol. Protoporphyrinogen oxidase (aerobic) (EC 1.3.3.4), encoded by k141_105_25 or k141_26_79. MetaNetX MNXR103128.
- Fe2+ + Protoporphyrin → 2 H+ + Protoheme in the cytosol. Ferrochelatase (EC 4.99.1.1), encoded by k141_100_55 or k141_134_19 or k141_139_69. Rhea 22584, 22585; KEGG R00310; MetaNetX MNXR99471.
- Farnesyl diphosphate + H2O + Protoheme → Heme O C49H56FeN4O5 + Diphosphate in the cytosol. Heme O synthase (EC 2.5.1.-), encoded by k141_134_65. Rhea 28070, 28071; KEGG R07411; MetaNetX MNXR100596.
- 3 Fumarate + Protoporphyrinogen IX → Protoporphyrin + 3 Succinate in the cytosol. Protoporphyrinogen oxidase (anaerobic) (EC 1.3.3.4), encoded by k141_26_79. MetaNetX MNXR103130.
- 2 S-Adenosyl-L-methionine + Coproporphyrinogen III → 2 CO2 + 2 5'-Deoxyadenosine + 2 L-Methionine + Protoporphyrinogen IX in the cytosol. Oxygen Independent coproporphyrinogen-III oxidase (EC 1.3.98.3, 1.3.99.22), encoded by k141_165_23 or k141_186_8. Rhea 15425, 15426; KEGG R06895; MetaNetX MNXR96881.
- 5'-Deoxyadenosine + H2O → 5'-deoxyribose + Adenine in the cytosol. 5'-deoxyadenosine nuclosidase, encoded by k141_86_322. Rhea 29859, 29860; MetaNetX MNXR95069.
- L-Glutamate + 2-Oxo-3-hydroxy-4-phosphobutanoate ⇌ 2-Oxoglutarate + O-Phospho-4-hydroxy-L-threonine in the cytosol. O-Phospho-4-hydroxy-L-threonine:2-oxoglutarate aminotransferase (EC 2.6.1.52), encoded by k141_212_109. Rhea 16573, 16574; KEGG R05085; MetaNetX MNXR102169.
- 2-Oxoglutarate + H+ + Thiamine diphosphate → CO2 + Succinate semialdehyde-thiamin diphosphate anion in the cytosol. 2-oxoglutarate decarboxylase (EC 4.1.1.71), encoded by k141_139_208. MetaNetX MNXR102244.
- Isochorismate + Succinate semialdehyde-thiamin diphosphate anion → 2-Succinyl-6-hydroxy-2,4-cyclohexadiene-1-carboxylate + Pyruvate + Thiamine diphosphate in the cytosol. 2-succinyl-6-hydroxy-2,4-cyclohexadiene 1-carboxylate synthase, encoded by k141_139_208. MetaNetX MNXR134497.
- 2-Succinyl-6-hydroxy-2,4-cyclohexadiene-1-carboxylate → H2O + O-Succinylbenzoate in the cytosol. O-succinylbenzoate-CoA synthase (EC 4.2.1.113), encoded by k141_139_211. Rhea 10196, 10197; KEGG R04031; MetaNetX MNXR108605.
- ATP + CoA + O-Succinylbenzoate → AMP + Diphosphate + O-Succinylbenzoyl-CoA in the cytosol. O-succinylbenzoate-CoA ligase (EC 6.2.1.26), encoded by k141_139_212 or k141_86_204. Rhea 17009, 17010; KEGG R04030; MetaNetX MNXR104612.
- H+ + O-Succinylbenzoyl-CoA → 1,4-dihydroxy-2-napthoyl-CoA + H2O in the cytosol. 1,4-dihydroxy-2-napthoyl-CoA synthase, encoded by k141_139_210. MetaNetX MNXR97412.
- 1,4-dihydroxy-2-napthoyl-CoA + H2O → CoA + 1,4-Dihydroxy-2-naphthoate + H+ in the cytosol. 1,4-dihydroxy-2-napthoyl-CoA thioesterase, encoded by k141_51_75 or k141_98_63. MetaNetX MNXR97413.
- 1,4-Dihydroxy-2-naphthoate + All-trans-Octaprenyl diphosphate → 2-Demethylmenaquinone 8 + CO2 + H+ + Diphosphate in the cytosol. 1,4-dihydroxy-2-naphthoate octaprenyltransferase, encoded by k141_188_35. MetaNetX MNXR97406.
- 2-Demethylmenaquinone 8 + S-Adenosyl-L-methionine → S-Adenosyl-L-homocysteine + H+ + Menaquinone 8 in the cytosol. S-adenosylmethione:2-demethylmenaquinone methyltransferase, encoded by k141_26_64. MetaNetX MNXR95823.
- L-Aspartate + Menaquinone 8 → H+ + Iminoaspartate + Menaquinol 8 in the cytosol. L-aspartate oxidase, encoded by k141_0_126. Rhea 29191, 29192; MetaNetX MNXR96092.
- Dihydroxyacetone phosphate + Iminoaspartate → 2 H2O + Phosphate + Quinolinate in the cytosol. Quinolinate synthase (EC 2.5.1.72), encoded by k141_98_56. Rhea 25888, 25889; KEGG R04292; MetaNetX MNXR103400.
- 2 H+ + 5-Phospho-alpha-D-ribose 1-diphosphate + Quinolinate → CO2 + Nicotinate D-ribonucleotide + Diphosphate in the cytosol. Nicotinate-nucleotide diphosphorylase (carboxylating) (EC 2.4.2.19), encoded by k141_86_272. Rhea 12733, 12734; KEGG R03348; MetaNetX MNXR101980.
- 1,4-Dihydroxy-2-naphthoate + H+ + All-trans-Octaprenyl diphosphate → 2-Demethylmenaquinol 8 + CO2 + Diphosphate in the cytosol. 1,4-dihydroxy-2-naphthoate octaprenyltransferase (EC 2.5.1.74), encoded by k141_165_260 or k141_87_99. Rhea 30099, 30100; MetaNetX MNXR97408.
- 2-Demethylmenaquinol 8 + S-Adenosyl-L-methionine → S-Adenosyl-L-homocysteine + H+ + Menaquinol 8 in the cytosol. S-adenosylmethione:2-demthylmenaquinole methyltransferase (menaquinone 8) (EC 2.1.1.163), encoded by k141_26_64. Rhea 30063, 30064; MetaNetX MNXR95819.
- O-Succinylbenzoyl-CoA → CoA + 1,4-Dihydroxy-2-naphthoate in the cytosol. Naphthoate synthase (EC 4.1.3.36), encoded by k141_139_210 or k141_86_203. Rhea 15525, 15526; KEGG R04150; MetaNetX MNXR102012.
- Glyceraldehyde 3-phosphate + H+ + Pyruvate → CO2 + 1-deoxy-D-xylulose 5-phosphate in the cytosol. 1-deoxy-D-xylulose 5-phosphate synthase (EC 2.2.1.7), encoded by k141_134_73. Rhea 12605, 12606; KEGG R05636; MetaNetX MNXR97831.
- 1-deoxy-D-xylulose 5-phosphate + H+ + NADPH → 2-C-methyl-D-erythritol 4-phosphate + NADP+ in the cytosol. 1-deoxy-D-xylulose reductoisomerase (EC 1.1.1.267), encoded by k141_86_334. Rhea 13717, 13718; KEGG R05688; MetaNetX MNXR97830.
- 2-C-methyl-D-erythritol 4-phosphate + CTP + H+ → 4-(cytidine 5'-diphospho)-2-C-methyl-D-erythritol + Diphosphate in the cytosol. 2-C-methyl-D-erythritol 4-phosphate cytidylyltransferase (EC 2.7.7.60), encoded by k141_165_252 or k141_165_253. Rhea 13429, 13430; KEGG R05633; MetaNetX MNXR96807.
- 4-(cytidine 5'-diphospho)-2-C-methyl-D-erythritol + ATP → 2-phospho-4-(cytidine 5'-diphospho)-2-C-methyl-D-erythritol + ADP + H+ in the cytosol. 4-(cytidine 5'-diphospho)-2-C-methyl-D-erythritol kinase (EC 2.7.1.148), encoded by k141_105_29. Rhea 18437, 18438; KEGG R05634; MetaNetX MNXR96558.
- 2-phospho-4-(cytidine 5'-diphospho)-2-C-methyl-D-erythritol → 2-C-methyl-D-erythritol 2,4-cyclodiphosphate + CMP in the cytosol. 2-C-methyl-D-erythritol 2,4-cyclodiphosphate synthase (EC 4.6.1.12), encoded by k141_165_253. Rhea 23864, 23865; KEGG R05637; MetaNetX MNXR101424.
- 2-C-methyl-D-erythritol 2,4-cyclodiphosphate + NADH → 1-hydroxy-2-methyl-2-(E)-butenyl 4-diphosphate + H2O + NAD+ in the cytosol. 2C-methyl-D-erythritol 2,4 cyclodiphosphate dehydratase, encoded by k141_0_67. MetaNetX MNXR101448.
- 1-hydroxy-2-methyl-2-(E)-butenyl 4-diphosphate + H+ + NADH → Dimethylallyl diphosphate + H2O + NAD+ in the cytosol. 1-hydroxy-2-methyl-2-(E)-butenyl 4-diphosphate reductase (dmpp) (EC 1.17.1.2), encoded by k141_212_113 or k141_86_195. MetaNetX MNXR97524.
- Dimethylallyl diphosphate + Isopentenyl diphosphate → Geranyl diphosphate + Diphosphate in the cytosol. Dimethylallyltranstransferase (EC 2.5.1.1), encoded by k141_124_170 or k141_134_72. Rhea 22408, 22409; KEGG R01658; MetaNetX MNXR97512.
- Geranyl diphosphate + Isopentenyl diphosphate → Farnesyl diphosphate + Diphosphate in the cytosol. Geranyltranstransferase (EC 2.5.1.10), encoded by k141_124_170 or k141_134_72 or k141_86_335. Rhea 19361, 19362; KEGG R02003; MetaNetX MNXR99634.
- Farnesyl diphosphate + 5 Isopentenyl diphosphate → All-trans-Octaprenyl diphosphate + 5 Diphosphate in the cytosol. Octaprenyl pyrophosphate synthase (EC 2.5.1.90), encoded by k141_124_170. Rhea 27798, 27799; KEGG R09248; MetaNetX MNXR102153.
- 4-Hydroxybenzoate + All-trans-Octaprenyl diphosphate → 3-Octaprenyl-4-hydroxybenzoate + Diphosphate in the cytosol. Hydroxybenzoate octaprenyltransferase (EC 2.5.1.39), encoded by k141_188_35. Rhea 27782, 27783; KEGG R05615; MetaNetX MNXR100566.
- 3-Octaprenyl-4-hydroxybenzoate + H+ → 2-Octaprenylphenol + CO2 in the cytosol. Octaprenyl-hydroxybenzoate decarboxylase (EC 4.1.1.98), encoded by k141_139_164 or k141_165_260 or k141_26_72 or (k141_139_164 and k141_26_72). Rhea 27778, 27779; KEGG R04986; MetaNetX MNXR102201.
- 2-Octaprenylphenol + 0.5 O2 → 2-Octaprenyl-6-hydroxyphenol in the cytosol. 2-Octaprenylphenol hydroxylase, encoded by k141_26_66. MetaNetX MNXR102203.
- 2-Octaprenylphenol + H+ + NADPH + O2 → 2-Octaprenyl-6-hydroxyphenol + H2O + NADP+ in the cytosol. 2-Octaprenylphenol hydroxylase (NADPH), encoded by k141_165_80.
- Farnesyl diphosphate + 8 Isopentenyl diphosphate + H+ → 8 Diphosphate + Undecaprenyl diphosphate in the cytosol. Undecaprenyl diphosphate synthase (EC 2.5.1.31), encoded by k141_86_335 or (k141_124_170 and k141_86_335). MetaNetX MNXR105043.
- Isopentenyl diphosphate ⇌ Dimethylallyl diphosphate in the cytosol. Isopentenyl-diphosphate D-isomerase (EC 5.3.3.2), encoded by k141_165_96 or k141_179_60. Rhea 23284, 23285; KEGG R01123; MetaNetX MNXR100796.
- 1-hydroxy-2-methyl-2-(E)-butenyl 4-diphosphate + H+ + NADH → H2O + Isopentenyl diphosphate + NAD+ in the cytosol. 1-hydroxy-2-methyl-2-(E)-butenyl 4-diphosphate reductase (ipdp) (EC 1.17.1.2), encoded by k141_212_113 or k141_86_195. MetaNetX MNXR100874.
- 1-deoxy-D-xylulose 5-phosphate + NAD+ + O-Phospho-4-hydroxy-L-threonine → CO2 + 2 H2O + H+ + NADH + Pyridoxine 5'-phosphate + Phosphate in the cytosol. Pyridoxine 5'-phosphate synthase, encoded by k141_86_219 or (k141_0_116 and k141_86_219). MetaNetX MNXR102439.
- O2 + Pyridoxine 5'-phosphate → Hydrogen peroxide + Pyridoxal 5'-phosphate in the cytosol. Pyridoxine 5'-phosphate oxidase (EC 1.4.3.5), encoded by k141_51_28. Rhea 15149, 15150; KEGG R00278; MetaNetX MNXR102438.
- D-Alanine + Pyridoxal 5'-phosphate → Pyridoxamine 5'-phosphate + Pyruvate in the cytosol. D-alanine transaminase, encoded by k141_0_103 or k141_212_75 or (k141_0_103 and k141_212_75). Rhea 28562, 28563; KEGG R01147; MetaNetX MNXR95697.
- H2O + O2 + Pyridoxamine 5'-phosphate → Hydrogen peroxide + Ammonium + Pyridoxal 5'-phosphate in the cytosol. Pyridoxamine 5'-phosphate oxidase (EC 1.4.3.5), encoded by k141_51_28. Rhea 15817, 15818; KEGG R00277; MetaNetX MNXR103355.
- L-Alanine + Pyridoxal 5'-phosphate → Pyridoxamine 5'-phosphate + Pyruvate in the cytosol. Alanine transaminase, encoded by k141_0_103 or k141_212_75 or (k141_0_103 and k141_212_75). Rhea 30023, 30024; MetaNetX MNXR95699.
- H2O + Pyridoxal 5'-phosphate → Phosphate + Pyridoxal in the cytosol. Pyridoxal 5-phosphate phosphatase (EC 3.1.3.74), encoded by k141_134_47 or k141_26_57 or k141_98_126 or k141_98_40. Rhea 20533, 20534; KEGG R00173; MetaNetX MNXR103368.
- ATP + Pyridoxal → ADP + H+ + Pyridoxal 5'-phosphate in the cytosol. Pyridoxal kinase (EC 2.7.1.35), encoded by k141_139_81 or k141_51_26. Rhea 10224, 10225; KEGG R00174; MetaNetX MNXR103361.
- H2O + Pyridoxine 5'-phosphate → Phosphate + Pyridoxine in the cytosol. Pyridoxine 5-phosphate phosphatase (EC 3.1.3.74), encoded by k141_98_40. Rhea 25112, 25113; KEGG R01911; MetaNetX MNXR102440.
- ATP + Pyridoxine → ADP + H+ + Pyridoxine 5'-phosphate in the cytosol. Pyridoxine kinase (EC 2.7.1.35), encoded by k141_139_81 or k141_51_26. Rhea 25108, 25109; KEGG R01909; MetaNetX MNXR103362.
- ATP + L-Cysteine + 1-deoxy-D-xylulose 5-phosphate + L-Tyrosine → 4-Hydroxy-benzyl alcohol + 4-Methyl-5-(2-phosphoethyl)-thiazole + L-Alanine + AMP + CO2 + H2O + H+ + Diphosphate in the cytosol. Thiazole phosphate synthesis, encoded by k141_0_82 or k141_134_77 or k141_136_17 or k141_212_25 or k141_51_69 or (k141_0_82 and k141_136_15) or (k141_0_82 and k141_212_25) or (k141_134_70 and k141_136_15) or (k141_136_15 and k141_51_69) or (k141_212_25 and k141_51_69) or (k141_0_82 and k141_134_70 and k141_136_17) or (k141_0_82 and k141_134_70 and k141_136_15 and k141_136_17 and k141_136_18) or (k141_134_69 and k141_134_70 and k141_136_15 and k141_136_17 and k141_136_18) or (k141_0_82 and k141_134_70 and k141_136_15 and k141_136_16 and k141_136_17 and k141_136_18). MetaNetX MNXR104858.
- 2-Methyl-4-amino-5-hydroxymethylpyrimidine diphosphate + 4-Methyl-5-(2-phosphoethyl)-thiazole + H+ → Diphosphate + Thiamin monophosphate in the cytosol. Thiamine-phosphate diphosphorylase (EC 2.5.1.3), encoded by k141_136_14 or k141_157_150. Rhea 22328, 22329; KEGG R03223; MetaNetX MNXR104908.
- ATP + Thiamin monophosphate → ADP + Thiamine diphosphate in the cytosol. Thiamine-phosphate kinase (EC 2.7.4.16), encoded by k141_134_70 or k141_134_77. Rhea 15913, 15914; KEGG R00617; MetaNetX MNXR104907.
- H2O + Thiamine diphosphate → H+ + Phosphate + Thiamin monophosphate in the cytosol. Thiamin pyrophosphatase (EC 3.6.1.-, 3.6.1.15), encoded by k141_165_24 or k141_56_12. Rhea 27998, 27999; KEGG R00615; MetaNetX MNXR104756.
- L-Cysteine + Dethiobiotin ⇌ L-Alanine + Biotin + 2 H+ in the cytosol. Biotin synthase (ala-L producing), encoded by k141_98_31. MetaNetX MNXR96341.
- Dethiobiotin + 2 Sulfur ⇌ Biotin + Hydrogen sulfide in the cytosol. Biotin synthase (EC 2.8.1.6), encoded by k141_98_31. MetaNetX MNXR138148.
- 2-Oxoglutarate + H+ + Isochorismate → 2-succinyl-5-enolpyruvyl-6-hydroxy-3-cyclohexene-1-carboxylate + CO2 in the cytosol. 2-succinyl-5-enolpyruvyl-6-hydroxy-3-cyclohexene-1-carboxylate synthase (EC 2.2.1.9), encoded by k141_139_208. Rhea 25593, 25594; KEGG R08165; MetaNetX MNXR104329.
- 2-succinyl-5-enolpyruvyl-6-hydroxy-3-cyclohexene-1-carboxylate → 2-Succinyl-6-hydroxy-2,4-cyclohexadiene-1-carboxylate + Pyruvate in the cytosol. 2-succinyl-6-hydroxy-2,4-cyclohexadiene 1-carboxylate synthase (EC 4.2.99.20), encoded by k141_139_208 or k141_139_209. Rhea 25597, 25598; KEGG R08166; MetaNetX MNXR111742.
- H2O + O-Phospho-4-hydroxy-L-threonine → 4-Hydroxy-L-threonine + Phosphate in the cytosol. 4-Hydroxy-L-threonine synthase (EC 4.2.3.1), encoded by k141_86_171. Rhea 30659, 30660; KEGG R05086; MetaNetX MNXR95024.
- 4-Hydroxy-L-threonine + ATP → ADP + H+ + O-Phospho-4-hydroxy-L-threonine in the cytosol. 4-Hydroxy-L-threonine kinase (EC 2.7.1), encoded by k141_86_170. Rhea 28787, 28788; MetaNetX MNXR95023.
- Chorismate + L-Glutamine → 4-amino-4-deoxychorismate + L-Glutamate in the cytosol. 4-amino-4-deoxychorismate synthase (EC 2.6.1.85), encoded by k141_51_200 or k141_69_191 or (k141_51_200 and k141_69_191). Rhea 11672, 11673; KEGG R01716; MetaNetX MNXR95440.
- 4-amino-4-deoxychorismate → 4-Aminobenzoate + H+ + Pyruvate in the cytosol. 4-aminobenzoate synthase (EC 4.1.3.38), encoded by k141_188_34 or k141_51_200 or k141_66_1 or k141_66_2 or k141_69_191. Rhea 16201, 16202; KEGG R05553; MetaNetX MNXR95436.
- Adenosyl cobinamide + ATP → Adenosyl cobinamide phosphate + ADP + H+ in the cytosol. Adenosyl cobinamide kinase (EC 2.7.1.156), encoded by k141_51_384 or k141_66_11. KEGG R05221; MetaNetX MNXR95465.
- 5-amino-1-(5-phospho-D-ribosyl)imidazole + H2O + NAD+ → 4-Amino-2-methyl-5-phosphomethylpyrimidine + 2 Formate + 3 H+ + NADH in the cytosol. 4-amino-2-methyl-5-phosphomethylpyrimidine synthetase, encoded by k141_136_13. MetaNetX MNXR142626.
- 4-Amino-2-methyl-5-phosphomethylpyrimidine + ATP → 2-Methyl-4-amino-5-hydroxymethylpyrimidine diphosphate + ADP in the cytosol. Phosphomethylpyrimidine kinase (EC 2.7.4.7), encoded by k141_157_150. MetaNetX MNXR143305.
- 2-Methyl-4-amino-5-hydroxymethylpyrimidine diphosphate + H2O → 4-Amino-2-methyl-5-phosphomethylpyrimidine + H+ + Phosphate in the cytosol. 2-Methyl-4-amino-5-hydroxymethylpyrimidine diphosphatase, encoded by k141_134_47 or k141_56_12. MetaNetX MNXR142616.
- L-Aspartate + H+ → Beta-Alanine + CO2 in the cytosol. Aspartate 1-decarboxylase (EC 4.1.1.11, 4.1.1.15), encoded by k141_4_1 or k141_86_294. Rhea 19497, 19498; KEGG R00489; MetaNetX MNXR96077.
- Beta-Alanine + ATP + (R)-Pantoate → AMP + H+ + (R)-Pantothenate + Diphosphate in the cytosol. Pantothenate synthase (EC 6.3.2.1), encoded by k141_86_297. Rhea 10912, 10913; KEGG R02473; MetaNetX MNXR102345.
- ATP + (R)-Pantothenate → D-4'-Phosphopantothenate + ADP + H+ in the cytosol. Pantothenate kinase (EC 2.7.1.33), encoded by k141_107_3. Rhea 16373, 16374; KEGG R03018; MetaNetX MNXR103050.
- D-4'-Phosphopantothenate + CTP + L-Cysteine → N-((R)-4-Phosphopantothenoyl)-L-cysteine + CMP + H+ + Diphosphate in the cytosol. Phosphopantothenate-cysteine ligase (EC 6.3.2.5), encoded by k141_104_18. Rhea 19397, 19398; KEGG R04231; MetaNetX MNXR103119.
- N-((R)-4-Phosphopantothenoyl)-L-cysteine + H+ → CO2 + Pantetheine 4'-phosphate in the cytosol. Phosphopantothenoylcysteine decarboxylase (EC 4.1.1.36), encoded by k141_104_18. Rhea 16793, 16794; KEGG R03269; MetaNetX MNXR103098.
- ATP + H+ + Pantetheine 4'-phosphate → Dephospho-CoA + Diphosphate in the cytosol. Pantetheine-phosphate adenylyltransferase (EC 2.7.7.3), encoded by k141_104_23. Rhea 19801, 19802; KEGG R03035; MetaNetX MNXR95892.
- ATP + Dephospho-CoA → ADP + CoA + H+ in the cytosol. Dephospho-CoA kinase (EC 2.7.1.24), encoded by k141_86_267. Rhea 18245, 18246; KEGG R00130; MetaNetX MNXR97762.
- L-Aspartate + Ubiquinone-8 → H+ + Iminoaspartate + Ubiquinol-8 in the cytosol. L-aspartate oxidase, encoded by k141_0_126. Rhea 28683, 28684; MetaNetX MNXR96091.
- L-Aspartate + Fumarate → H+ + Iminoaspartate + Succinate in the cytosol. L-aspartate oxidase (EC 1.5.99), encoded by k141_0_126. Rhea 30043, 30044; MetaNetX MNXR96093.
- L-Aspartate + O2 → Hydrogen peroxide + H+ + Iminoaspartate in the cytosol. L-aspartate oxidase (EC 1.4.3.16), encoded by k141_0_126. Rhea 25876, 25877; KEGG R00481; MetaNetX MNXR96094.
- S-Adenosyl-L-methionine + Dethiobiotin + Sulfur → Biotin + 5'-Deoxyadenosine + H+ + L-Methionine in the cytosol. Biotin synthase (EC 2.8.1.6), encoded by k141_98_31. MetaNetX MNXR138149.
- Chorismate → 4-Hydroxybenzoate + Pyruvate in the cytosol. Chorismate pyruvate lyase (EC 4.1.3.40), encoded by k141_188_34 or k141_66_1. Rhea 16505, 16506; KEGG R01302; MetaNetX MNXR96711.
- ATP + Cob-I-yrinate-a-c-diamide + H+ ⇌ Adenosyl-cobyrinate-a-c-diamide + Inorganic triphosphate in the cytosol. Cob I yrinate a c diamide adenosyltransferase 1, encoded by k141_52_16. MetaNetX MNXR96816.
- ATP + Cob-I-yrinate-a-c-diamide + H2O → Adenosyl-cobyrinate-a-c-diamide + Phosphate + Diphosphate in the cytosol. Cob I yrinate a c diamide adenosyltransferase 2, encoded by k141_139_50. MetaNetX MNXR96817.
- D-Ribulose 5-phosphate → 3,4-dihydroxy-2-butanone 4-phosphate + Formate in the cytosol. 3,4-Dihydroxy-2-butanone-4-phosphate synthase (EC 4.1.99.12), encoded by k141_124_37 or k141_52_26. KEGG R07281; MetaNetX MNXR97178.
- 4-(1-D-Ribitylamino)-5-aminouracil + 3,4-dihydroxy-2-butanone 4-phosphate → 6,7-Dimethyl-8-(1-D-ribityl)lumazine + 2 H2O + Phosphate in the cytosol. Riboflavin synthase (EC 2.5.1.78, 2.5.1.9), encoded by k141_134_79 or k141_51_53 or (k141_134_79 and k141_51_53). KEGG R04457; MetaNetX MNXR97501.
- 2 6,7-Dimethyl-8-(1-D-ribityl)lumazine → 4-(1-D-Ribitylamino)-5-aminouracil + Riboflavin C17H20N4O6 in the cytosol. Riboflavin synthase (EC 2.5.1.9), encoded by k141_134_79 or k141_51_53 or (k141_134_79 and k141_51_53). Rhea 20772, 20773; KEGG R00066; MetaNetX MNXR103430.
- H+ + NADPH + Riboflavin C17H20N4O6 → NADP+ + Reduced riboflavin in the cytosol. Flavin reductase (EC 1.5.1.30, 1.5.1.41), encoded by k141_26_73 or (k141_165_234 and k141_165_235). Rhea 19377, 19378; KEGG R05707; MetaNetX MNXR99601.
- H+ + NADH + Riboflavin C17H20N4O6 → NAD+ + Reduced riboflavin in the cytosol. Flavin reductase (NAD) (EC 1.5.1.36, 1.5.1.41), encoded by k141_134_194 or k141_26_73. Rhea 31455, 31456; KEGG R09750; MetaNetX MNXR99602.
- ATP + Riboflavin C17H20N4O6 → ADP + FMN C17H19N4O9P + H+ in the cytosol. Riboflavin kinase (EC 2.7.1.26), encoded by k141_86_191. Rhea 14357, 14358; KEGG R00549; MetaNetX MNXR103429.
- ATP + FMN C17H19N4O9P + H+ → FAD + Diphosphate in the cytosol. FMN adenylyltransferase (EC 2.7.7.2), encoded by k141_86_191. Rhea 17237, 17238; KEGG R00161; MetaNetX MNXR95501.
- FMN C17H19N4O9P + H+ + NADH → Reduced FMN + NAD+ in the cytosol. FMN reductase (EC 1.5.1.-, 1.5.1.36, 1.5.1.39, 1.5.1.41, 1.5.1.42), encoded by k141_100_123 or k141_134_194 or k141_26_73 or k141_87_91. Rhea 21620, 21621; KEGG R05705; MetaNetX MNXR99607.
- FMN C17H19N4O9P + H+ + NADPH → Reduced FMN + NADP+ in the cytosol. FMN reductase (EC 1.5.1.-, 1.5.1.38, 1.5.1.39), encoded by k141_100_123 or k141_26_73 or (k141_165_234 and k141_165_235). Rhea 21624, 21625; KEGG R05706; MetaNetX MNXR99597.
- 2,3-dihydroxybenzoylserine + H2O → 2,3-Dihydroxybenzoate + L-Serine in the cytosol. 2,3-dihydroxybenzoylserine hydrolase, no gene assigned. MetaNetX MNXR97370.
- 2,3-Dihydro-2,3-dihydroxybenzoate + NAD+ ⇌ 2,3-Dihydroxybenzoate + H+ + NADH in the cytosol. 2,3-dihydro-2,3-dihydroxybenzoate dehydrogenase (EC 1.3.1.28), encoded by k141_140_3 or k141_98_193. Rhea 23824, 23825; KEGG R01505; MetaNetX MNXR97368.
- 2,3-Dihydroxybenzoate + ATP + H+ → (2,3-Dihydroxybenzoyl)adenylate + Diphosphate in the cytosol. 2,3-dihydroxybenzoate adenylate synthase (EC 2.7.7.58), encoded by k141_98_195. Rhea 20229, 20230; KEGG R01504; MetaNetX MNXR97369.
- 3 (2,3-Dihydroxybenzoyl)adenylate + 3 L-seryl-AMP → 6 AMP + Enterochelin + 10 H+ in the cytosol. Enterochelin synthase, encoded by k141_98_207. Rhea 28566, 28567; MetaNetX MNXR97933.
- ATP + H+ + L-Serine ⇌ Diphosphate + L-seryl-AMP in the cytosol. (L-seryl)adenylate synthase, encoded by k141_98_203. Rhea 28570, 28571; MetaNetX MNXR104332.
- Dihydromonapterin + H+ + NADPH → NADP+ + Tetrahydromonapterin in the cytosol. Dihydromonapterin reductase, encoded by k141_21_6. MetaNetX MNXR97405.
- 2 S-Adenosyl-L-methionine + Dethiobiotin + Sulfur → Biotin + 2 5'-Deoxyadenosine + 2 L-Methionine in the cytosol. DTBTST, encoded by k141_98_31.
- ATP + 1-deoxy-D-xylulose → ADP + 1-deoxy-D-xylulose 5-phosphate + H+ in the cytosol. 1-Deoxy-D-xylulose kinase (EC 2.7.1), encoded by k141_179_19. Rhea 27990, 27991; MetaNetX MNXR97832.
- D-Erythrose 4-phosphate + H2O + NAD+ ⇌ 4-Phospho-D-erythronate + 2 H+ + NADH in the cytosol. Erythrose 4-phosphate dehydrogenase (EC 1.2.1.72), encoded by k141_165_56 or k141_51_167. Rhea 12056, 12057; KEGG R01825; MetaNetX MNXR97842.
- 4-Phospho-D-erythronate + NAD+ ⇌ H+ + NADH + 2-Oxo-3-hydroxy-4-phosphobutanoate in the cytosol. Erythronate 4-phosphate (4per) dehydrogenase (EC 1.1.1.290), encoded by k141_139_155 or k141_165_74. Rhea 18829, 18830; KEGG R04210; MetaNetX MNXR102495.
- FAD + H+ + NADH → FADH2 + NAD+ in the cytosol. FAD reductase (EC 1.5.1.36, 1.5.1.37, 1.5.1.45), encoded by k141_26_73. Rhea 30147, 30148; KEGG R09748; MetaNetX MNXR99215.
- FAD + H+ + NADPH → FADH2 + NADP+ in the cytosol. FAD reductase (EC 1.5.1.30, 1.5.1.45), encoded by k141_165_234 and k141_165_235. Rhea 30151, 30152; KEGG R09520; MetaNetX MNXR99216.
- ATP + GDP → AMP + H+ + Guanosine 3',5'-bis(diphosphate) in the cytosol. GDP diphosphokinase (EC 2.7.6.5), encoded by k141_104_7 or k141_165_214. Rhea 28098, 28099; MetaNetX MNXR100088.
- H2O + Guanosine 3',5'-bis(diphosphate) → GDP + Diphosphate in the cytosol. Guanosine-3',5'-bis(diphosphate) 3'-diphosphatase (EC 3.1.7.2), encoded by k141_104_7 or k141_165_215. Rhea 14253, 14254; KEGG R00336; MetaNetX MNXR103109.
- Reduced glutathione + H2O → Cys Gly + L-Glutamate in the periplasm. Glutathione hydralase (periplasmic) (EC 3.4.19.13), encoded by k141_69_107. Rhea 28807, 28808; KEGG R00494; MetaNetX MNXR100136.
- GTP + H2O → 2-Amino-4-hydroxy-6-(erythro-1,2,3-trihydroxypropyl)dihydropteridine triphosphate + Formate + H+ in the cytosol. GTP cyclohydrolase I (EC 3.5.4.16), encoded by k141_157_98 or k141_86_305. Rhea 17473, 17474; KEGG R00424; MetaNetX MNXR100453.
- 2-Amino-4-hydroxy-6-(erythro-1,2,3-trihydroxypropyl)dihydropteridine triphosphate + H2O → Dihydroneopterin monophosphate + H+ + Diphosphate in the cytosol. Dihydroneopterin triphosphate pyrophosphatase (EC 3.6.1.67), encoded by k141_134_11 or k141_165_171 or k141_26_53 or k141_51_148 or k141_51_257 or k141_86_264. Rhea 25302, 25303; KEGG R04638; MetaNetX MNXR97680.
- Dihydroneopterin monophosphate + H2O → Dihydroneopterin + Phosphate in the cytosol. Dihydroneopterin monophosphate dephosphorylase (EC 3.6.1.-), encoded by k141_134_11 or k141_134_111 or k141_165_171 or k141_26_53 or k141_51_257 or k141_69_28. Rhea 25306, 25307; KEGG R04621; MetaNetX MNXR126238.
- Dihydroneopterin ⇌ 6-hydroxymethyl dihydropterin + Glycolaldehyde in the cytosol. Dihydroneopterin aldolase reversible (EC 4.1.2.25), encoded by k141_124_48 or k141_87_117. Rhea 10540, 10541; KEGG R03504; MetaNetX MNXR125603.
- 6-hydroxymethyl dihydropterin + ATP → 6-hydroxymethyl-dihydropterin pyrophosphate + AMP + H+ in the cytosol. 6-hydroxymethyl-dihydropterin pyrophosphokinase (EC 2.7.6.3), encoded by k141_124_160 or k141_86_305. Rhea 11412, 11413; KEGG R03503; MetaNetX MNXR100694.
- GTP + 3 H2O → 2,5-Diamino-6-(ribosylamino)-4-(3H)-pyrimidinone 5'-phosphate + Formate + 2 H+ + Diphosphate in the cytosol. GTP cyclohydrolase II (25drapp) (EC 3.5.4.25), encoded by k141_124_37 or k141_52_26. Rhea 23704, 23705; KEGG R00425; MetaNetX MNXR100455.
- 2,5-Diamino-6-(ribosylamino)-4-(3H)-pyrimidinone 5'-phosphate + H2O + H+ → 5-Amino-6-(5'-phosphoribosylamino)uracil + Ammonium in the cytosol. Diaminohydroxyphosphoribosylaminopryrimidine deaminase (25drapp) (EC 3.5.4.26), encoded by k141_134_80. Rhea 21868, 21869; KEGG R03459; MetaNetX MNXR97435.
- 5-Amino-6-(5'-phosphoribosylamino)uracil + H+ + NADPH → 5-Amino-6-(5'-phosphoribitylamino)uracil + NADP+ in the cytosol. 5-amino-6-(5-phosphoribosylamino)uracil reductase (EC 1.1.1.193), encoded by k141_134_80. Rhea 17845, 17846; KEGG R03458; MetaNetX MNXR95898.
- 5-Amino-6-(5'-phosphoribitylamino)uracil + H2O → 4-(1-D-Ribitylamino)-5-aminouracil + Phosphate in the cytosol. Pyrimidine phosphatase (EC 3.1.3.-, 3.1.3.104), encoded by k141_134_79 or k141_188_5 or k141_212_45 or k141_26_42. Rhea 25197, 25198; KEGG R07280; MetaNetX MNXR96145.
- ATP + GTP → AMP + Guanosine 3'-diphosphate 5'-triphosphate + H+ in the cytosol. GTP diphosphokinase (EC 2.7.6.5), encoded by k141_104_7 or k141_165_214. Rhea 22088, 22089; KEGG R00429; MetaNetX MNXR100457.
- Guanosine 3'-diphosphate 5'-triphosphate + H2O → GTP + Diphosphate in the cytosol. Guanosine 3'-diphosphate 5'-triphosphate 3'-diphosphatase (EC 3.1.7.2), encoded by k141_104_7 or k141_165_215. Rhea 33055, 33056; MetaNetX MNXR100094.
- Guanosine 3'-diphosphate 5'-triphosphate + H2O → H+ + Phosphate + Guanosine 3',5'-bis(diphosphate) in the cytosol. Guanosine-5'-triphosphate,3'-diphosphate diphosphatase (EC 3.6.1.11, 3.6.1.40), encoded by k141_139_6 or k141_26_13. Rhea 13073, 13074; KEGG R03409; MetaNetX MNXR100099.
- 4-Methyl-5-(2-hydroxyethyl)-thiazole + ATP → 4-Methyl-5-(2-phosphoethyl)-thiazole + ADP + H+ in the cytosol. Hydroxyethylthiazole kinase (EC 2.7.1.50), encoded by k141_134_69 or k141_157_149. Rhea 24212, 24213; KEGG R04448; MetaNetX MNXR100611.
- 4-Amino-5-hydroxymethyl-2-methylpyrimidine + ATP → 4-Amino-2-methyl-5-phosphomethylpyrimidine + ADP + H+ in the cytosol. Hydroxymethylpyrimidine kinase (ATP) (EC 2.7.1.49), encoded by k141_139_81 or k141_139_86 or k141_157_150 or k141_51_26. MetaNetX MNXR143164.
- Chorismate ⇌ Isochorismate in the cytosol. Isochorismate synthase (EC 5.4.4.2), encoded by k141_139_207 or k141_98_196. Rhea 18985, 18986; KEGG R01717; MetaNetX MNXR100784.
- H2O + Isochorismate → 2,3-Dihydro-2,3-dihydroxybenzoate + Pyruvate in the cytosol. Isochorismatase (EC 3.3.2.1), encoded by k141_98_194. Rhea 11112, 11113; KEGG R03037; MetaNetX MNXR100785.
- ATP + Lipoate + H+ → Lipoyl-AMP + Diphosphate in the cytosol. Lipoate-ATP adenylate transferase (EC 2.7.7.63, 6.3.1.20), encoded by k141_86_147. Rhea 12913, 12914; KEGG R07770; MetaNetX MNXR101081.
- Lipoyl-AMP → AMP + Lipoate (protein bound) in the cytosol. Lipoyl-adenylate protein ligase, encoded by k141_86_147. MetaNetX MNXR101080.
- ATP + L-Threonine → ADP + H+ + L-Threonine O-3-phosphate in the cytosol. L threonine kinase (EC 2.7.1.177), encoded by k141_86_149. Rhea 33707, 33708; KEGG R06531; MetaNetX MNXR101251.
- H+ + L-Threonine O-3-phosphate → D-1-Aminopropan-2-ol O-phosphate + CO2 in the cytosol. L threonine phosphate decarboxylase (EC 4.1.1.81), encoded by k141_32_10. Rhea 11492, 11493; KEGG R06530; MetaNetX MNXR104843.
- 3-Methyl-2-oxobutanoate + H2O + 5,10-Methylenetetrahydrofolate → 2-Dehydropantoate + 5,6,7,8-Tetrahydrofolate in the cytosol. 3-methyl-2-oxobutanoate hydroxymethyltransferase (EC 2.1.2.11), encoded by k141_86_298. Rhea 11824, 11825; KEGG R01226; MetaNetX MNXR101702.
- 2-Dehydropantoate + H+ + NADPH → NADP+ + (R)-Pantoate in the cytosol. 2-dehydropantoate 2-reductase (EC 1.1.1.169), encoded by k141_134_68 or k141_26_10. Rhea 16233, 16234; KEGG R02472; MetaNetX MNXR97779.
- H2O + NAD+ → AMP + 2 H+ + NMN in the cytosol. NAD diphosphatase (EC 3.6.1.22, 3.6.1.9), encoded by k141_136_11 or k141_139_88. Rhea 11800, 11801; KEGG R00103; MetaNetX MNXR101861.
- ATP + H+ + NMN → NAD+ + Diphosphate in the cytosol. Nicotinamide-nucleotide adenylyltransferase (EC 2.7.7.1, 2.7.7.18), encoded by k141_86_151 or k141_98_151. Rhea 21360, 21361; KEGG R00137; MetaNetX MNXR95841.
- H2O + NMN → Ammonium + Nicotinate D-ribonucleotide in the cytosol. Nicotinamide-nucleotide amidase (EC 3.5.1.42), encoded by k141_165_300. Rhea 12400, 12401; KEGG R02322; MetaNetX MNXR101969.
- H2O + NMN → H+ + Nicotinamide + Alpha-D-Ribose 5-phosphate in the cytosol. NMN nucleosidase (EC 3.2.2.14), encoded by k141_98_139. MetaNetX MNXR101971.
- H2O + Nicotinamide → Nicotinate + Ammonium in the cytosol. Nicotinamidase (EC 3.5.1.19), encoded by k141_100_65 or k141_51_156. Rhea 14545, 14546; KEGG R01268; MetaNetX MNXR101977.
- ATP + H2O + Nicotinate + 5-Phospho-alpha-D-ribose 1-diphosphate → ADP + Nicotinate D-ribonucleotide + Phosphate + Diphosphate in the cytosol. Nicotinic acid mononucleotide pyrophosphorylase (EC 6.3.4.21), encoded by k141_212_133. Rhea 36163, 36164; KEGG R01724; MetaNetX MNXR101909.
- ATP + NAD+ → ADP + H+ + NADP+ in the cytosol. NAD kinase (EC 2.7.1.23), encoded by k141_86_21. Rhea 18629, 18630; KEGG R00104; MetaNetX MNXR101882.
- ATP + Deamino-NAD+ + Ammonium → AMP + H+ + NAD+ + Diphosphate in the cytosol. NAD synthase (nh3) (EC 6.3.1.5, 6.3.5.1), encoded by k141_51_129. Rhea 21188, 21189; KEGG R00189; MetaNetX MNXR101897.
- H2O + NMN → Phosphate + N Ribosylnicotinamide in the extracellular space. Nmn hydrolysis (EC 3.1.3.-, 3.1.3.5), encoded by k141_165_233. Rhea 30815, 30816; KEGG R02323; MetaNetX MNXR101970.
- ATP + Pyridoxamine → ADP + H+ + Pyridoxamine 5'-phosphate in the cytosol. Pyridoxamine kinase (EC 2.7.1.35), encoded by k141_139_81 or k141_51_26. Rhea 25104, 25105; KEGG R02493; MetaNetX MNXR103357.
- ATP + N Ribosylnicotinamide → ADP + H+ + NMN in the cytosol. Ribosylnicotinamide kinase (EC 2.7.1.22), encoded by k141_86_151. Rhea 14017, 14018; KEGG R02324; MetaNetX MNXR104069.
- ATP + Thiamin → ADP + H+ + Thiamin monophosphate in the cytosol. Thiamine kinase (EC 2.7.1.89), encoded by k141_66_11. MetaNetX MNXR138875.
- S-Adenosyl-L-methionine + NADPH + L-Tyrosine → P-Cresol + 5'-Deoxyadenosine + Dehydroglycine + H+ + L-Methionine + NADP+ in the cytosol. Tyrosine lyase (EC 4.1.99.19), encoded by k141_136_17. Rhea 26361, 26362; MetaNetX MNXR104993.
- FADH2 + 2 Iron (Fe3+) → FAD + 2 Fe2+ + 2 H+ in the cytosol. Fe(III) reduction, encoded by k141_26_73. Rhea 30155, 30156; MetaNetX MNXR99524.
- [3Fe-4S] damaged iron-sulfur cluster + Fe2+ → [4Fe-4S] iron-sulfur cluster in the cytosol. Iron-sulfur cluster repair, encoded by k141_34_7. MetaNetX MNXR99587.
- 2 [4Fe-4S] iron-sulfur cluster + 2 H+ + 2 Nitric oxide → 2 [3Fe-4S] damaged iron-sulfur cluster + 2 Iron (Fe3+) + H2O + Nitrous oxide in the cytosol. Iron-sulfur cluster damage (nitrous oxide, spontaneous), spontaneous (no gene). MetaNetX MNXR99586.

Subsystem: Cofactor and Prosthetic Group Biosynthesis